De Novo Triacylglycerol Biosynthesis TG(20:0/22:0/i-12:0) (SMP0109253, PW110296)

Organism: Bos taurus
Category: Metabolic

Summary:
A triglyceride (TG, triacylglycerol, TAG, or triacylglyceride) is an ester derived from glycerol and three fatty acids. Triglycerides are the main constituents of body fat in humans and other animals, as well as vegetable fat. They are also present in the blood to enable the bidirectional transference of adipose fat and blood glucose from the liver, and are a major component of human skin oils (Wikipedia). De novo biosynthesis of triglycerides is also known as the phosphatidic acid pathway, and it is mainly associated with the liver and adipose tissue. All membrane-localized enzymes are coloured dark green in the image. First, dihydroxyacetone phosphate (or glycerone phosphate) from glycolysis is used by the cytosolic enzyme glycerol-3-phosphate dehydrogenase [NAD(+)] to synthesize sn-glycerol 3-phosphate. Second, the mitochondrial outer membrane enzyme glycerol-3-phosphate acyltransferase esterifies an acyl-group to the sn-1 position of sn-glycerol 3-phosphate to form 1-acyl-sn-glycerol 3-phosphate (lysophosphatidic acid or LPA). The next three steps are localized to the endoplasmic reticulum membrane. The enzyme 1-acyl-sn-glycerol-3-phosphate acyltransferase converts LPA into phosphatidic acid (1,2-diacyl-sn-glycerol 3-phosphate) by esterifying an acyl-group to the sn-2 position of the glycerol backbone. Next, magnesium-dependent phosphatidate phosphatase catalyzes the conversion of phosphatidic acid into diacylglycerol. Last, the enzyme diacylglycerol O-acyltransferase synthesizes triacylglycerol from diacylglycerol and a fatty acyl-CoA.

Reactions:
1. NADH + Dihydroxyacetone phosphate + Hydrogen Ion => NAD + Glycerol 3-phosphate; catalysed by Glycerol-3-phosphate dehydrogenase [NAD(+)], cytoplasmic (GPD1)
2. Eicosanoyl-CoA + Glycerol 3-phosphate => Coenzyme A + LPA(20:0/0:0); catalysed by Dihydroxyacetone phosphate acyltransferase (GNPAT)
3. Transport: LPA(20:0/0:0) [Mitochondrial Outer Membrane] => LPA(20:0/0:0) [Endoplasmic Reticulum Membrane]
4. LPA(20:0/0:0) + Docosanoyl-CoA => Coenzyme A + PA(20:0/22:0); catalysed by 1-acyl-sn-glycerol-3-phosphate acyltransferase alpha (AGPAT1)
5. Water + PA(20:0/22:0) => Phosphate + DG(20:0/22:0/0:0); catalysed by Lipin 1 (LPIN1)
6. Isododecanoyl-CoA + DG(20:0/22:0/0:0) => Coenzyme A + TG(20:0/22:0/i-12:0); catalysed by Diacylglycerol O-acyltransferase 1 (DGAT1)

Linked pathways:
Glycolysis via Dihydroxyacetone phosphate

Proteins:
Glycerol-3-phosphate dehydrogenase [NAD(+)], cytoplasmic (GPD1, Q5EA88); Dihydroxyacetone phosphate acyltransferase (GNPAT, A4IF87); Lipin 1 (LPIN1, E1BPE8); Diacylglycerol O-acyltransferase 1 (DGAT1, Q8MK44); 1-acyl-sn-glycerol-3-phosphate acyltransferase alpha (AGPAT1, Q95JH2)

Metabolites:
Coenzyme A; DG(20:0/22:0/0:0); Dihydroxyacetone phosphate; Docosanoyl-CoA; Eicosanoyl-CoA; Glycerol 3-phosphate; Hydrogen Ion; Isododecanoyl-CoA; LPA(20:0/0:0); NAD; NADH; PA(20:0/22:0); Phosphate; TG(20:0/22:0/i-12:0); Water